Path2Models BMID000000142691: Terpenoid backbone biosynthesis
Organism: Synechococcus sp. (strain ATCC 27167 / PCC 6312)
18 reactions and 12 genes.
The model assigns no subsystems; reactions are grouped by the KEGG pathway of their KEGG reaction, so a group may be only a fragment of its pathway. Arrows are two-way because the pipeline did not curate directions.

1. 1-Deoxy-D-xylulose-5-phosphate pyruvate-lyase (carboxylating) (MNXR1819_i), EC 2.2.1.7
   H(+) + pyruvate + D-glyceraldehyde 3-phosphate <=> CO(2) + 1-deoxy-D-xylulose 5-phosphate(2-)  (intracellular)
   Genes: Syn6312_1214

2. 1-Deoxy-D-xylulose-5-phosphate isomeroreductase (MNXR1818_i), EC 1.1.1.267
   H(+) + NADPH + 1-deoxy-D-xylulose 5-phosphate(2-) <=> 2-C-methyl-D-erythritol 4-phosphate(2-) + NADP(+)  (intracellular)
   Genes: Syn6312_2601

3. CTP: 2-C-Methyl-D-erythritol 4-phosphate cytidylyltransferase (MNXR3483_i), EC 2.7.7.60
   H(+) + diphosphate(3-) + 4-CDP-2-C-methyl-D-erythritol(2-) <=> H(+) + 2-C-methyl-D-erythritol 4-phosphate(2-) + CTP(3-)  (intracellular)
   Genes: Syn6312_1560

4. dimethyallyl diphosphate:NADP+ oxidoreductase (MNXR57608_i), EC 1.17.1.2
   Dimethylallyl diphosphate + H2O + NADP(+) <=> H(+) + NADPH + 1-hydroxy-2-methyl-2-(E)-butenyl 4-diphosphate  (intracellular)
   Genes: Syn6312_2952

5. (E)-4-hydroxy-3-methylbut-2-en-1-yl-diphosphate:oxidized ferredoxin oxidoreductase (hydrating) (MNXR57061_i), EC 1.17.7.1
   H(+) + 2-C-methyl-D-erythritol 2,4-cyclic diphosphate(2-) + 2 reduced ferredoxin <=> 2 oxidized ferredoxin + H2O + 1-hydroxy-2-methyl-2-(E)-butenyl 4-diphosphate  (intracellular)
   Genes: Syn6312_0804

6. R08210 (MNXR55241_i), EC 1.17.1.2
   Dimethylallyl diphosphate + H2O + NAD(+) <=> H(+) + NADH(2-) + 1-hydroxy-2-methyl-2-(E)-butenyl 4-diphosphate  (intracellular)
   Genes: Syn6312_2952

7. isopentenyl-diphosphate:NAD(P)+ oxidoreductase (MNXR57060_i), EC 1.17.1.2
   H2O + NADP(+) + Isopentenyl diphosphate <=> H(+) + NADPH + 1-hydroxy-2-methyl-2-(E)-butenyl 4-diphosphate  (intracellular)
   Genes: Syn6312_2952

8. isopentenyl-diphosphate:NAD+ oxidoreductase (MNXR55660_i), EC 1.17.1.2
   H2O + NAD(+) + Isopentenyl diphosphate <=> H(+) + NADH(2-) + 1-hydroxy-2-methyl-2-(E)-butenyl 4-diphosphate  (intracellular)
   Genes: Syn6312_2952

9. geranylgeranyl reductase (MNXR56321_i), EC 1.3.1.83
   H(+) + Geranylgeranyl diphosphate + 3 NADPH <=> 3 NADP(+) + Phytyl diphosphate  (intracellular)
   Genes: Syn6312_1774

10. ATP:4-(Cytidine 5'-diphospho)-2-C-methyl-D-erythritol 2-phosphotransferase (MNXR1102_i), EC 2.7.1.148
   H(+) + 4-CDP-2-C-methyl-D-erythritol 2-phosphate + ADP <=> 4-CDP-2-C-methyl-D-erythritol(2-) + ATP  (intracellular)
   Genes: Syn6312_1326

11. 2-Phospho-4-(cytidine 5'-diphospho)-2-C-methyl-D-erythritol CMP-lyase (cyclizing) (MNXR3474_i), EC 4.6.1.12
   4-CDP-2-C-methyl-D-erythritol 2-phosphate <=> 2-C-methyl-D-erythritol 2,4-cyclic diphosphate(2-) + CMP  (intracellular)
   Genes: Syn6312_3650

12. Isopentenyl-diphosphate delta3-delta2-isomerase (MNXR55657_i), EC 5.3.3.2
   Dimethylallyl diphosphate <=> Isopentenyl diphosphate  (intracellular)
   Genes: Syn6312_3597

13. GPPSYN-RXN (MNXR55238_i), EC 2.5.1.1, 2.5.1.10, 2.5.1.29
   Dimethylallyl diphosphate + Isopentenyl diphosphate <=> Geranyl diphosphate + diphosphate(3-)  (intracellular)
   Genes: Syn6312_0963

14. Geranyl-diphosphate:isopentenyl-diphosphate geranyltrans-transferase (MNXR55607_i), EC 2.5.1.1, 2.5.1.10, 2.5.1.29
   Geranyl diphosphate + Isopentenyl diphosphate <=> diphosphate(3-) + Farnesyl diphosphate  (intracellular)
   Genes: Syn6312_0963

15. (2E,6E)-farnesyl-diphosphate:isopentenyl-diphosphate cistransferase (adding 8 isopentenyl units) (MNXR55990_i), EC 2.5.1.31
   Farnesyl diphosphate + 8 Isopentenyl diphosphate <=> 8 diphosphate(3-) + Undecaprenyl diphosphate  (intracellular)
   Genes: Syn6312_1389

16. trans,trans-Farnesyl-diphosphate:isopentenyl-diphosphate farnesyltranstransferase (MNXR55435_i), EC 2.5.1.29
   Farnesyl diphosphate + Isopentenyl diphosphate <=> diphosphate(3-) + Geranylgeranyl diphosphate  (intracellular)
   Genes: Syn6312_0963

17. geranylgeranyl-diphosphate:isopentenyl-diphosphate transtransferase (adding 5 isopentenyl units) (MNXR57408_i), EC 2.5.1.85
   H(+) + Geranylgeranyl diphosphate + 5 Isopentenyl diphosphate <=> 5 diphosphate(3-) + Solanesyl diphosphate  (intracellular)
   Genes: Syn6312_1736

18. geranyl-diphosphate:isopentenyl-diphosphate transtransferase (adding 7 isopentenyl units) (MNXR57407_i), EC 2.5.1.84
   H(+) + Geranyl diphosphate + 7 Isopentenyl diphosphate <=> 7 diphosphate(3-) + Solanesyl diphosphate  (intracellular)
   Genes: Syn6312_1736

Genes: Syn6312_1214, Syn6312_2601, Syn6312_1560, Syn6312_1326, Syn6312_3650, Syn6312_0804, Syn6312_2952, Syn6312_3597, Syn6312_0963, Syn6312_1389, Syn6312_1774, Syn6312_1736